Organism: Homo sapiens

## Associated metabolites
PC(22:4(7Z,10Z,13Z,16Z)/20:4(6E,8Z,11Z,14Z)-OH(5S)); PC(22:4(7Z,10Z,13Z,16Z)/20:4(6Z,8E,10E,14Z)-2OH(5S,12R)); PC(22:4(7Z,10Z,13Z,16Z)/20:4(7E,9E,11Z,13E)-3OH(5S,6R,15S)); PC(22:4(7Z,10Z,13Z,16Z)/20:4(8Z,11Z,14Z,17Z)-2OH(5S,6R)); PC(22:4(7Z,10Z,13Z,16Z)/20:5(5Z,8Z,10E,14Z,17Z)-OH(12)); PC(22:4(7Z,10Z,13Z,16Z)/20:5(5Z,8Z,11Z,14Z,16E)-OH(18)); PC(22:4(7Z,10Z,13Z,16Z)/20:5(5Z,8Z,11Z,14Z,16E)-OH(18R)); PC(22:4(7Z,10Z,13Z,16Z)/20:5(6E,8Z,11Z,14Z,17Z)-OH(5)); PC(22:4(7Z,10Z,13Z,16Z)/20:5(7Z,9Z,11E,13E,17Z)-3OH(5,6,15)); PC(22:4(7Z,10Z,13Z,16Z)/22:5(4Z,7Z,10Z,13Z,19Z)-O(16,17)); PC(22:4(7Z,10Z,13Z,16Z)/22:6(4Z,7Z,10Z,12E,16Z,19Z)-OH(14)); PC(22:4(7Z,10Z,13Z,16Z)/22:6(4Z,7Z,10Z,13E,15E,19Z)-OH(17)); PC(22:4(7Z,10Z,13Z,16Z)/22:6(4Z,7Z,11E,13Z,15E,19Z)-2OH(10S,17)); PC(22:4(7Z,10Z,13Z,16Z)/22:6(4Z,8Z,10Z,13Z,16Z,19Z)-OH(7)); PC(22:4(7Z,10Z,13Z,16Z)/22:6(5Z,7Z,10Z,13Z,16Z,19Z)-OH(4)); PC(22:4(7Z,10Z,13Z,16Z)/22:6(5Z,8E,10Z,13Z,15E,19Z)-2OH(7S, 17S)); PC(22:4(7Z,10Z,13Z,16Z)/5-iso PGF2VI); PC(22:4(7Z,10Z,13Z,16Z)/6 keto-PGF1alpha); PC(22:4(7Z,10Z,13Z,16Z)/LTE4); PC(22:4(7Z,10Z,13Z,16Z)/PGD1); PC(22:4(7Z,10Z,13Z,16Z)/PGD2); PC(22:4(7Z,10Z,13Z,16Z)/PGE1); PC(22:4(7Z,10Z,13Z,16Z)/PGE2); PC(22:4(7Z,10Z,13Z,16Z)/PGF1alpha); PC(22:4(7Z,10Z,13Z,16Z)/PGF2alpha); PC(22:4(7Z,10Z,13Z,16Z)/PGJ2); PC(22:4(7Z,10Z,13Z,16Z)/TXB2); PC(22:5(4Z,7Z,10Z,13Z,16Z)/18:1(12Z)-2OH(9,10)); PC(22:5(4Z,7Z,10Z,13Z,16Z)/18:1(12Z)-O(9S,10R)); PC(22:5(4Z,7Z,10Z,13Z,16Z)/18:1(9Z)-O(12,13)); PC(22:5(4Z,7Z,10Z,13Z,16Z)/18:2(10E,12Z)+=O(9)); PC(22:5(4Z,7Z,10Z,13Z,16Z)/18:2(9Z,11E)+=O(13)); PC(22:5(4Z,7Z,10Z,13Z,16Z)/18:3(10,12,15)-OH(9)); PC(22:5(4Z,7Z,10Z,13Z,16Z)/18:3(9,11,15)-OH(13)); PC(22:5(4Z,7Z,10Z,13Z,16Z)/20:3(5Z,11Z,14Z)-O(8,9)); PC(22:5(4Z,7Z,10Z,13Z,16Z)/20:3(5Z,8Z,11Z)-O(14R,15S)); PC(22:5(4Z,7Z,10Z,13Z,16Z)/20:3(5Z,8Z,14Z)-O(11S,12R)); PC(22:5(4Z,7Z,10Z,13Z,16Z)/20:3(6,8,11)-OH(5)); PC(22:5(4Z,7Z,10Z,13Z,16Z)/20:3(8Z,11Z,14Z)-2OH(5,6)); PC(22:5(4Z,7Z,10Z,13Z,16Z)/20:3(8Z,11Z,14Z)-O(5,6)); PC(22:5(4Z,7Z,10Z,13Z,16Z)/20:4(5E,8Z,12Z,14Z)-OH(11R)); PC(22:5(4Z,7Z,10Z,13Z,16Z)/20:4(5Z,7E,11Z,14Z)-OH(9)); PC(22:5(4Z,7Z,10Z,13Z,16Z)/20:4(5Z,8Z,10E,14Z)-OH(12S)); PC(22:5(4Z,7Z,10Z,13Z,16Z)/20:4(5Z,8Z,11Z,13E)+=O(15)); PC(22:5(4Z,7Z,10Z,13Z,16Z)/20:4(5Z,8Z,11Z,13E)-OH(15S)); PC(22:5(4Z,7Z,10Z,13Z,16Z)/20:4(5Z,8Z,11Z,14Z)-OH(16R)); PC(22:5(4Z,7Z,10Z,13Z,16Z)/20:4(5Z,8Z,11Z,14Z)-OH(17)); PC(22:5(4Z,7Z,10Z,13Z,16Z)/20:4(5Z,8Z,11Z,14Z)-OH(18R)); PC(22:5(4Z,7Z,10Z,13Z,16Z)/20:4(5Z,8Z,11Z,14Z)-OH(19S)); PC(22:5(4Z,7Z,10Z,13Z,16Z)/20:4(5Z,8Z,11Z,14Z)-OH(20)); PC(22:5(4Z,7Z,10Z,13Z,16Z)/20:4(6E,8Z,11Z,13E)-2OH(5S,15S)); PC(22:5(4Z,7Z,10Z,13Z,16Z)/20:4(6E,8Z,11Z,14Z)+=O(5)); PC(22:5(4Z,7Z,10Z,13Z,16Z)/20:4(6E,8Z,11Z,14Z)-OH(5S)); PC(22:5(4Z,7Z,10Z,13Z,16Z)/20:4(6Z,8E,10E,14Z)-2OH(5S,12R)); PC(22:5(4Z,7Z,10Z,13Z,16Z)/20:4(7E,9E,11Z,13E)-3OH(5S,6R,15S)); PC(22:5(4Z,7Z,10Z,13Z,16Z)/20:4(8Z,11Z,14Z,17Z)-2OH(5S,6R)); PC(22:5(4Z,7Z,10Z,13Z,16Z)/20:5(5Z,8Z,10E,14Z,17Z)-OH(12)); PC(22:5(4Z,7Z,10Z,13Z,16Z)/20:5(5Z,8Z,11Z,14Z,16E)-OH(18)); PC(22:5(4Z,7Z,10Z,13Z,16Z)/20:5(5Z,8Z,11Z,14Z,16E)-OH(18R)); PC(22:5(4Z,7Z,10Z,13Z,16Z)/20:5(6E,8Z,11Z,14Z,17Z)-OH(5)); PC(22:5(4Z,7Z,10Z,13Z,16Z)/20:5(7Z,9Z,11E,13E,17Z)-3OH(5,6,15)); PC(22:5(4Z,7Z,10Z,13Z,16Z)/22:5(4Z,7Z,10Z,13Z,19Z)-O(16,17)); PC(22:5(4Z,7Z,10Z,13Z,16Z)/22:6(4Z,7Z,10Z,12E,16Z,19Z)-OH(14)); PC(22:5(4Z,7Z,10Z,13Z,16Z)/22:6(4Z,7Z,10Z,13E,15E,19Z)-OH(17)); PC(22:5(4Z,7Z,10Z,13Z,16Z)/22:6(4Z,7Z,11E,13Z,15E,19Z)-2OH(10S,17)); PC(22:5(4Z,7Z,10Z,13Z,16Z)/22:6(4Z,8Z,10Z,13Z,16Z,19Z)-OH(7)); PC(22:5(4Z,7Z,10Z,13Z,16Z)/22:6(5Z,7Z,10Z,13Z,16Z,19Z)-OH(4)); PC(22:5(4Z,7Z,10Z,13Z,16Z)/22:6(5Z,8E,10Z,13Z,15E,19Z)-2OH(7S, 17S)); PC(22:5(4Z,7Z,10Z,13Z,16Z)/5-iso PGF2VI); PC(22:5(4Z,7Z,10Z,13Z,16Z)/6 keto-PGF1alpha); PC(22:5(4Z,7Z,10Z,13Z,16Z)/LTE4); PC(22:5(4Z,7Z,10Z,13Z,16Z)/PGD1); PC(22:5(4Z,7Z,10Z,13Z,16Z)/PGD2); PC(22:5(4Z,7Z,10Z,13Z,16Z)/PGE1); PC(22:5(4Z,7Z,10Z,13Z,16Z)/PGE2); PC(22:5(4Z,7Z,10Z,13Z,16Z)/PGF1alpha); PC(22:5(4Z,7Z,10Z,13Z,16Z)/PGF2alpha); PC(22:5(4Z,7Z,10Z,13Z,16Z)/PGJ2); PC(22:5(4Z,7Z,10Z,13Z,16Z)/TXB2); PC(22:5(4Z,7Z,10Z,13Z,19Z)-O(16,17)/14:0); PC(22:5(4Z,7Z,10Z,13Z,19Z)-O(16,17)/14:1(9Z)); PC(22:5(4Z,7Z,10Z,13Z,19Z)-O(16,17)/15:0); PC(22:5(4Z,7Z,10Z,13Z,19Z)-O(16,17)/16:0); PC(22:5(4Z,7Z,10Z,13Z,19Z)-O(16,17)/16:1(9Z)); PC(22:5(4Z,7Z,10Z,13Z,19Z)-O(16,17)/17:0); PC(22:5(4Z,7Z,10Z,13Z,19Z)-O(16,17)/18:0); PC(22:5(4Z,7Z,10Z,13Z,19Z)-O(16,17)/18:1(11Z)); PC(22:5(4Z,7Z,10Z,13Z,19Z)-O(16,17)/18:1(9Z)); PC(22:5(4Z,7Z,10Z,13Z,19Z)-O(16,17)/18:2(9Z,12Z)); PC(22:5(4Z,7Z,10Z,13Z,19Z)-O(16,17)/18:3(6Z,9Z,12Z)); PC(22:5(4Z,7Z,10Z,13Z,19Z)-O(16,17)/18:3(9Z,12Z,15Z)); PC(22:5(4Z,7Z,10Z,13Z,19Z)-O(16,17)/18:4(6Z,9Z,12Z,15Z)); PC(22:5(4Z,7Z,10Z,13Z,19Z)-O(16,17)/20:0); PC(22:5(4Z,7Z,10Z,13Z,19Z)-O(16,17)/20:1(11Z)); PC(22:5(4Z,7Z,10Z,13Z,19Z)-O(16,17)/20:2(11Z,14Z)); PC(22:5(4Z,7Z,10Z,13Z,19Z)-O(16,17)/20:3(5Z,8Z,11Z)); PC(22:5(4Z,7Z,10Z,13Z,19Z)-O(16,17)/20:3(8Z,11Z,14Z)); PC(22:5(4Z,7Z,10Z,13Z,19Z)-O(16,17)/20:4(5Z,8Z,11Z,14Z)); PC(22:5(4Z,7Z,10Z,13Z,19Z)-O(16,17)/20:4(8Z,11Z,14Z,17Z)); PC(22:5(4Z,7Z,10Z,13Z,19Z)-O(16,17)/20:5(5Z,8Z,11Z,14Z,17Z)); PC(22:5(4Z,7Z,10Z,13Z,19Z)-O(16,17)/22:0); PC(22:5(4Z,7Z,10Z,13Z,19Z)-O(16,17)/22:1(13Z)); PC(22:5(4Z,7Z,10Z,13Z,19Z)-O(16,17)/22:2(13Z,16Z)); PC(22:5(4Z,7Z,10Z,13Z,19Z)-O(16,17)/22:3(10Z,13Z,16Z)); PC(22:5(4Z,7Z,10Z,13Z,19Z)-O(16,17)/22:4(7Z,10Z,13Z,16Z)); PC(22:5(4Z,7Z,10Z,13Z,19Z)-O(16,17)/22:5(4Z,7Z,10Z,13Z,16Z)); PC(22:5(4Z,7Z,10Z,13Z,19Z)-O(16,17)/22:5(7Z,10Z,13Z,16Z,19Z)); PC(22:5(4Z,7Z,10Z,13Z,19Z)-O(16,17)/22:6(4Z,7Z,10Z,13Z,16Z,19Z)); PC(22:5(4Z,7Z,10Z,13Z,19Z)-O(16,17)/24:0); PC(22:5(4Z,7Z,10Z,13Z,19Z)-O(16,17)/24:1(15Z)); PC(22:5(4Z,7Z,10Z,13Z,19Z)-O(16,17)/2:0); PC(22:5(4Z,7Z,10Z,13Z,19Z)-O(16,17)/DiMe(11,3)); PC(22:5(4Z,7Z,10Z,13Z,19Z)-O(16,17)/DiMe(11,5)); PC(22:5(4Z,7Z,10Z,13Z,19Z)-O(16,17)/DiMe(13,5)); PC(22:5(4Z,7Z,10Z,13Z,19Z)-O(16,17)/DiMe(9,3)); PC(22:5(4Z,7Z,10Z,13Z,19Z)-O(16,17)/DiMe(9,5)); PC(22:5(4Z,7Z,10Z,13Z,19Z)-O(16,17)/P-16:0); PC(22:5(4Z,7Z,10Z,13Z,19Z)-O(16,17)/P-18:0); PC(22:5(4Z,7Z,10Z,13Z,19Z)-O(16,17)/P-18:1(11Z)); PC(22:5(4Z,7Z,10Z,13Z,19Z)-O(16,17)/P-18:1(9Z)); PC(22:5(7Z,10Z,13Z,16Z,19Z)/18:1(12Z)-2OH(9,10)); PC(22:5(7Z,10Z,13Z,16Z,19Z)/18:1(12Z)-O(9S,10R)); PC(22:5(7Z,10Z,13Z,16Z,19Z)/18:1(9Z)-O(12,13)); PC(22:5(7Z,10Z,13Z,16Z,19Z)/18:2(10E,12Z)+=O(9)); PC(22:5(7Z,10Z,13Z,16Z,19Z)/18:2(9Z,11E)+=O(13)); PC(22:5(7Z,10Z,13Z,16Z,19Z)/18:3(10,12,15)-OH(9)); PC(22:5(7Z,10Z,13Z,16Z,19Z)/18:3(9,11,15)-OH(13)); PC(22:5(7Z,10Z,13Z,16Z,19Z)/20:3(5Z,11Z,14Z)-O(8,9)); PC(22:5(7Z,10Z,13Z,16Z,19Z)/20:3(5Z,8Z,11Z)-O(14R,15S)); PC(22:5(7Z,10Z,13Z,16Z,19Z)/20:3(5Z,8Z,14Z)-O(11S,12R)); PC(22:5(7Z,10Z,13Z,16Z,19Z)/20:3(6,8,11)-OH(5)); PC(22:5(7Z,10Z,13Z,16Z,19Z)/20:3(8Z,11Z,14Z)-2OH(5,6)); PC(22:5(7Z,10Z,13Z,16Z,19Z)/20:3(8Z,11Z,14Z)-O(5,6)); PC(22:5(7Z,10Z,13Z,16Z,19Z)/20:4(5E,8Z,12Z,14Z)-OH(11R)); PC(22:5(7Z,10Z,13Z,16Z,19Z)/20:4(5Z,7E,11Z,14Z)-OH(9)); PC(22:5(7Z,10Z,13Z,16Z,19Z)/20:4(5Z,8Z,10E,14Z)-OH(12S)); PC(22:5(7Z,10Z,13Z,16Z,19Z)/20:4(5Z,8Z,11Z,13E)+=O(15)); PC(22:5(7Z,10Z,13Z,16Z,19Z)/20:4(5Z,8Z,11Z,13E)-OH(15S)); PC(22:5(7Z,10Z,13Z,16Z,19Z)/20:4(5Z,8Z,11Z,14Z)-OH(16R)); PC(22:5(7Z,10Z,13Z,16Z,19Z)/20:4(5Z,8Z,11Z,14Z)-OH(17)); PC(22:5(7Z,10Z,13Z,16Z,19Z)/20:4(5Z,8Z,11Z,14Z)-OH(18R)); PC(22:5(7Z,10Z,13Z,16Z,19Z)/20:4(5Z,8Z,11Z,14Z)-OH(19S)); PC(22:5(7Z,10Z,13Z,16Z,19Z)/20:4(5Z,8Z,11Z,14Z)-OH(20)); PC(22:5(7Z,10Z,13Z,16Z,19Z)/20:4(6E,8Z,11Z,13E)-2OH(5S,15S)); PC(22:5(7Z,10Z,13Z,16Z,19Z)/20:4(6E,8Z,11Z,14Z)+=O(5)); PC(22:5(7Z,10Z,13Z,16Z,19Z)/20:4(6E,8Z,11Z,14Z)-OH(5S)); PC(22:5(7Z,10Z,13Z,16Z,19Z)/20:4(6Z,8E,10E,14Z)-2OH(5S,12R)); PC(22:5(7Z,10Z,13Z,16Z,19Z)/20:4(7E,9E,11Z,13E)-3OH(5S,6R,15S)); PC(22:5(7Z,10Z,13Z,16Z,19Z)/20:4(8Z,11Z,14Z,17Z)-2OH(5S,6R)); PC(22:5(7Z,10Z,13Z,16Z,19Z)/20:5(5Z,8Z,10E,14Z,17Z)-OH(12)); PC(22:5(7Z,10Z,13Z,16Z,19Z)/20:5(5Z,8Z,11Z,14Z,16E)-OH(18)); PC(22:5(7Z,10Z,13Z,16Z,19Z)/20:5(5Z,8Z,11Z,14Z,16E)-OH(18R)); PC(22:5(7Z,10Z,13Z,16Z,19Z)/20:5(6E,8Z,11Z,14Z,17Z)-OH(5)); PC(22:5(7Z,10Z,13Z,16Z,19Z)/20:5(7Z,9Z,11E,13E,17Z)-3OH(5,6,15)); PC(22:5(7Z,10Z,13Z,16Z,19Z)/22:5(4Z,7Z,10Z,13Z,19Z)-O(16,17)); PC(22:5(7Z,10Z,13Z,16Z,19Z)/22:6(4Z,7Z,10Z,12E,16Z,19Z)-OH(14)); PC(22:5(7Z,10Z,13Z,16Z,19Z)/22:6(4Z,7Z,10Z,13E,15E,19Z)-OH(17)); PC(22:5(7Z,10Z,13Z,16Z,19Z)/22:6(4Z,7Z,11E,13Z,15E,19Z)-2OH(10S,17)); PC(22:5(7Z,10Z,13Z,16Z,19Z)/22:6(4Z,8Z,10Z,13Z,16Z,19Z)-OH(7)); PC(22:5(7Z,10Z,13Z,16Z,19Z)/22:6(5Z,7Z,10Z,13Z,16Z,19Z)-OH(4)); PC(22:5(7Z,10Z,13Z,16Z,19Z)/22:6(5Z,8E,10Z,13Z,15E,19Z)-2OH(7S, 17S)); PC(22:5(7Z,10Z,13Z,16Z,19Z)/5-iso PGF2VI); PC(22:5(7Z,10Z,13Z,16Z,19Z)/6 keto-PGF1alpha); PC(22:5(7Z,10Z,13Z,16Z,19Z)/LTE4); PC(22:5(7Z,10Z,13Z,16Z,19Z)/PGD1); PC(22:5(7Z,10Z,13Z,16Z,19Z)/PGD2); PC(22:5(7Z,10Z,13Z,16Z,19Z)/PGE1); PC(22:5(7Z,10Z,13Z,16Z,19Z)/PGE2); PC(22:5(7Z,10Z,13Z,16Z,19Z)/PGF1alpha); PC(22:5(7Z,10Z,13Z,16Z,19Z)/PGF2alpha); PC(22:5(7Z,10Z,13Z,16Z,19Z)/PGJ2); PC(22:5(7Z,10Z,13Z,16Z,19Z)/TXB2); PC(22:6(4Z,7Z,10Z,12E,16Z,19Z)-OH(14)/14:0); PC(22:6(4Z,7Z,10Z,12E,16Z,19Z)-OH(14)/14:1(9Z)); PC(22:6(4Z,7Z,10Z,12E,16Z,19Z)-OH(14)/15:0); PC(22:6(4Z,7Z,10Z,12E,16Z,19Z)-OH(14)/16:0); PC(22:6(4Z,7Z,10Z,12E,16Z,19Z)-OH(14)/16:1(9Z)); PC(22:6(4Z,7Z,10Z,12E,16Z,19Z)-OH(14)/17:0); PC(22:6(4Z,7Z,10Z,12E,16Z,19Z)-OH(14)/18:0); PC(22:6(4Z,7Z,10Z,12E,16Z,19Z)-OH(14)/18:1(11Z)); PC(22:6(4Z,7Z,10Z,12E,16Z,19Z)-OH(14)/18:1(9Z)); PC(22:6(4Z,7Z,10Z,12E,16Z,19Z)-OH(14)/18:2(9Z,12Z)); PC(22:6(4Z,7Z,10Z,12E,16Z,19Z)-OH(14)/18:3(6Z,9Z,12Z)); PC(22:6(4Z,7Z,10Z,12E,16Z,19Z)-OH(14)/18:3(9Z,12Z,15Z)); PC(22:6(4Z,7Z,10Z,12E,16Z,19Z)-OH(14)/18:4(6Z,9Z,12Z,15Z)); PC(22:6(4Z,7Z,10Z,12E,16Z,19Z)-OH(14)/20:0); PC(22:6(4Z,7Z,10Z,12E,16Z,19Z)-OH(14)/20:1(11Z)); PC(22:6(4Z,7Z,10Z,12E,16Z,19Z)-OH(14)/20:2(11Z,14Z)); PC(22:6(4Z,7Z,10Z,12E,16Z,19Z)-OH(14)/20:3(5Z,8Z,11Z)); PC(22:6(4Z,7Z,10Z,12E,16Z,19Z)-OH(14)/20:3(8Z,11Z,14Z)); PC(22:6(4Z,7Z,10Z,12E,16Z,19Z)-OH(14)/20:4(5Z,8Z,11Z,14Z)); PC(22:6(4Z,7Z,10Z,12E,16Z,19Z)-OH(14)/20:4(8Z,11Z,14Z,17Z)); PC(22:6(4Z,7Z,10Z,12E,16Z,19Z)-OH(14)/20:5(5Z,8Z,11Z,14Z,17Z)); PC(22:6(4Z,7Z,10Z,12E,16Z,19Z)-OH(14)/22:0); PC(22:6(4Z,7Z,10Z,12E,16Z,19Z)-OH(14)/22:1(13Z)); PC(22:6(4Z,7Z,10Z,12E,16Z,19Z)-OH(14)/22:2(13Z,16Z)); PC(22:6(4Z,7Z,10Z,12E,16Z,19Z)-OH(14)/22:3(10Z,13Z,16Z)); PC(22:6(4Z,7Z,10Z,12E,16Z,19Z)-OH(14)/22:4(7Z,10Z,13Z,16Z)); PC(22:6(4Z,7Z,10Z,12E,16Z,19Z)-OH(14)/22:5(4Z,7Z,10Z,13Z,16Z)); PC(22:6(4Z,7Z,10Z,12E,16Z,19Z)-OH(14)/22:5(7Z,10Z,13Z,16Z,19Z)); PC(22:6(4Z,7Z,10Z,12E,16Z,19Z)-OH(14)/22:6(4Z,7Z,10Z,13Z,16Z,19Z)); PC(22:6(4Z,7Z,10Z,12E,16Z,19Z)-OH(14)/24:0); PC(22:6(4Z,7Z,10Z,12E,16Z,19Z)-OH(14)/24:1(15Z)); PC(22:6(4Z,7Z,10Z,12E,16Z,19Z)-OH(14)/2:0); PC(22:6(4Z,7Z,10Z,12E,16Z,19Z)-OH(14)/DiMe(11,3)); PC(22:6(4Z,7Z,10Z,12E,16Z,19Z)-OH(14)/DiMe(13,5)); PC(22:6(4Z,7Z,10Z,12E,16Z,19Z)-OH(14)/DiMe(9,3)); PC(22:6(4Z,7Z,10Z,12E,16Z,19Z)-OH(14)/DiMe(9,5)); PC(22:6(4Z,7Z,10Z,12E,16Z,19Z)-OH(14)/P-16:0); PC(22:6(4Z,7Z,10Z,12E,16Z,19Z)-OH(14)/P-18:0); PC(22:6(4Z,7Z,10Z,12E,16Z,19Z)-OH(14)/P-18:1(11Z)); PC(22:6(4Z,7Z,10Z,12E,16Z,19Z)-OH(14)/P-18:1(9Z)); PC(22:6(4Z,7Z,10Z,13E,15E,19Z)-OH(17)/14:0); PC(22:6(4Z,7Z,10Z,13E,15E,19Z)-OH(17)/14:1(9Z)); PC(22:6(4Z,7Z,10Z,13E,15E,19Z)-OH(17)/15:0); PC(22:6(4Z,7Z,10Z,13E,15E,19Z)-OH(17)/16:0); PC(22:6(4Z,7Z,10Z,13E,15E,19Z)-OH(17)/16:1(9Z)); PC(22:6(4Z,7Z,10Z,13E,15E,19Z)-OH(17)/17:0); PC(22:6(4Z,7Z,10Z,13E,15E,19Z)-OH(17)/18:0); PC(22:6(4Z,7Z,10Z,13E,15E,19Z)-OH(17)/18:1(11Z)); PC(22:6(4Z,7Z,10Z,13E,15E,19Z)-OH(17)/18:1(9Z)); PC(22:6(4Z,7Z,10Z,13E,15E,19Z)-OH(17)/18:2(9Z,12Z)); PC(22:6(4Z,7Z,10Z,13E,15E,19Z)-OH(17)/18:3(6Z,9Z,12Z)); PC(22:6(4Z,7Z,10Z,13E,15E,19Z)-OH(17)/18:3(9Z,12Z,15Z)); PC(22:6(4Z,7Z,10Z,13E,15E,19Z)-OH(17)/18:4(6Z,9Z,12Z,15Z)); PC(22:6(4Z,7Z,10Z,13E,15E,19Z)-OH(17)/20:0); PC(22:6(4Z,7Z,10Z,13E,15E,19Z)-OH(17)/20:1(11Z)); PC(22:6(4Z,7Z,10Z,13E,15E,19Z)-OH(17)/20:2(11Z,14Z)); PC(22:6(4Z,7Z,10Z,13E,15E,19Z)-OH(17)/20:3(5Z,8Z,11Z)); PC(22:6(4Z,7Z,10Z,13E,15E,19Z)-OH(17)/20:3(8Z,11Z,14Z)); PC(22:6(4Z,7Z,10Z,13E,15E,19Z)-OH(17)/20:4(5Z,8Z,11Z,14Z)); PC(22:6(4Z,7Z,10Z,13E,15E,19Z)-OH(17)/20:4(8Z,11Z,14Z,17Z)); PC(22:6(4Z,7Z,10Z,13E,15E,19Z)-OH(17)/20:5(5Z,8Z,11Z,14Z,17Z)); PC(22:6(4Z,7Z,10Z,13E,15E,19Z)-OH(17)/22:0); PC(22:6(4Z,7Z,10Z,13E,15E,19Z)-OH(17)/22:1(13Z)); PC(22:6(4Z,7Z,10Z,13E,15E,19Z)-OH(17)/22:2(13Z,16Z)); PC(22:6(4Z,7Z,10Z,13E,15E,19Z)-OH(17)/22:3(10Z,13Z,16Z)); PC(22:6(4Z,7Z,10Z,13E,15E,19Z)-OH(17)/22:4(7Z,10Z,13Z,16Z)); PC(22:6(4Z,7Z,10Z,13E,15E,19Z)-OH(17)/22:5(4Z,7Z,10Z,13Z,16Z)); PC(22:6(4Z,7Z,10Z,13E,15E,19Z)-OH(17)/22:5(7Z,10Z,13Z,16Z,19Z)); PC(22:6(4Z,7Z,10Z,13E,15E,19Z)-OH(17)/22:6(4Z,7Z,10Z,13Z,16Z,19Z)); PC(22:6(4Z,7Z,10Z,13E,15E,19Z)-OH(17)/24:0); PC(22:6(4Z,7Z,10Z,13E,15E,19Z)-OH(17)/24:1(15Z)); PC(22:6(4Z,7Z,10Z,13E,15E,19Z)-OH(17)/2:0); PC(22:6(4Z,7Z,10Z,13E,15E,19Z)-OH(17)/DiMe(11,3)); PC(22:6(4Z,7Z,10Z,13E,15E,19Z)-OH(17)/DiMe(11,5)); PC(22:6(4Z,7Z,10Z,13E,15E,19Z)-OH(17)/DiMe(13,5)); PC(22:6(4Z,7Z,10Z,13E,15E,19Z)-OH(17)/DiMe(9,3)); PC(22:6(4Z,7Z,10Z,13E,15E,19Z)-OH(17)/DiMe(9,5)); PC(22:6(4Z,7Z,10Z,13E,15E,19Z)-OH(17)/P-16:0); PC(22:6(4Z,7Z,10Z,13E,15E,19Z)-OH(17)/P-18:0); PC(22:6(4Z,7Z,10Z,13E,15E,19Z)-OH(17)/P-18:1(11Z)); PC(22:6(4Z,7Z,10Z,13E,15E,19Z)-OH(17)/P-18:1(9Z)); PC(22:6(4Z,7Z,10Z,13Z,16Z,19Z)/18:1(12Z)-2OH(9,10)); PC(22:6(4Z,7Z,10Z,13Z,16Z,19Z)/18:1(12Z)-O(9S,10R)); PC(22:6(4Z,7Z,10Z,13Z,16Z,19Z)/18:1(9Z)-O(12,13)); PC(22:6(4Z,7Z,10Z,13Z,16Z,19Z)/18:2(10E,12Z)+=O(9)); PC(22:6(4Z,7Z,10Z,13Z,16Z,19Z)/18:2(9Z,11E)+=O(13)); PC(22:6(4Z,7Z,10Z,13Z,16Z,19Z)/18:3(10,12,15)-OH(9)); PC(22:6(4Z,7Z,10Z,13Z,16Z,19Z)/18:3(9,11,15)-OH(13)); PC(22:6(4Z,7Z,10Z,13Z,16Z,19Z)/20:3(5Z,11Z,14Z)-O(8,9)); PC(22:6(4Z,7Z,10Z,13Z,16Z,19Z)/20:3(5Z,8Z,11Z)-O(14R,15S)); PC(22:6(4Z,7Z,10Z,13Z,16Z,19Z)/20:3(5Z,8Z,14Z)-O(11S,12R)); PC(22:6(4Z,7Z,10Z,13Z,16Z,19Z)/20:3(6,8,11)-OH(5)); PC(22:6(4Z,7Z,10Z,13Z,16Z,19Z)/20:3(8Z,11Z,14Z)-2OH(5,6)); PC(22:6(4Z,7Z,10Z,13Z,16Z,19Z)/20:3(8Z,11Z,14Z)-O(5,6)); PC(22:6(4Z,7Z,10Z,13Z,16Z,19Z)/20:4(5E,8Z,12Z,14Z)-OH(11R)); PC(22:6(4Z,7Z,10Z,13Z,16Z,19Z)/20:4(5Z,7E,11Z,14Z)-OH(9)); PC(22:6(4Z,7Z,10Z,13Z,16Z,19Z)/20:4(5Z,8Z,10E,14Z)-OH(12S)); PC(22:6(4Z,7Z,10Z,13Z,16Z,19Z)/20:4(5Z,8Z,11Z,13E)+=O(15)); PC(22:6(4Z,7Z,10Z,13Z,16Z,19Z)/20:4(5Z,8Z,11Z,13E)-OH(15S)); PC(22:6(4Z,7Z,10Z,13Z,16Z,19Z)/20:4(5Z,8Z,11Z,14Z)-OH(16R)); PC(22:6(4Z,7Z,10Z,13Z,16Z,19Z)/20:4(5Z,8Z,11Z,14Z)-OH(17)); PC(22:6(4Z,7Z,10Z,13Z,16Z,19Z)/20:4(5Z,8Z,11Z,14Z)-OH(18R)); PC(22:6(4Z,7Z,10Z,13Z,16Z,19Z)/20:4(5Z,8Z,11Z,14Z)-OH(19S)); PC(22:6(4Z,7Z,10Z,13Z,16Z,19Z)/20:4(5Z,8Z,11Z,14Z)-OH(20)); PC(22:6(4Z,7Z,10Z,13Z,16Z,19Z)/20:4(6E,8Z,11Z,13E)-2OH(5S,15S)); PC(22:6(4Z,7Z,10Z,13Z,16Z,19Z)/20:4(6E,8Z,11Z,14Z)+=O(5)); PC(22:6(4Z,7Z,10Z,13Z,16Z,19Z)/20:4(6E,8Z,11Z,14Z)-OH(5S)); PC(22:6(4Z,7Z,10Z,13Z,16Z,19Z)/20:4(6Z,8E,10E,14Z)-2OH(5S,12R)); PC(22:6(4Z,7Z,10Z,13Z,16Z,19Z)/20:4(7E,9E,11Z,13E)-3OH(5S,6R,15S)); PC(22:6(4Z,7Z,10Z,13Z,16Z,19Z)/20:4(8Z,11Z,14Z,17Z)-2OH(5S,6R)); PC(22:6(4Z,7Z,10Z,13Z,16Z,19Z)/20:5(5Z,8Z,10E,14Z,17Z)-OH(12)); PC(22:6(4Z,7Z,10Z,13Z,16Z,19Z)/20:5(5Z,8Z,11Z,14Z,16E)-OH(18)); PC(22:6(4Z,7Z,10Z,13Z,16Z,19Z)/20:5(5Z,8Z,11Z,14Z,16E)-OH(18R)); PC(22:6(4Z,7Z,10Z,13Z,16Z,19Z)/20:5(6E,8Z,11Z,14Z,17Z)-OH(5)); PC(22:6(4Z,7Z,10Z,13Z,16Z,19Z)/20:5(7Z,9Z,11E,13E,17Z)-3OH(5,6,15)); PC(22:6(4Z,7Z,10Z,13Z,16Z,19Z)/22:5(4Z,7Z,10Z,13Z,19Z)-O(16,17)); PC(22:6(4Z,7Z,10Z,13Z,16Z,19Z)/22:6(4Z,7Z,10Z,12E,16Z,19Z)-OH(14)); PC(22:6(4Z,7Z,10Z,13Z,16Z,19Z)/22:6(4Z,7Z,10Z,13E,15E,19Z)-OH(17)); PC(22:6(4Z,7Z,10Z,13Z,16Z,19Z)/22:6(4Z,7Z,11E,13Z,15E,19Z)-2OH(10S,17)); PC(22:6(4Z,7Z,10Z,13Z,16Z,19Z)/22:6(4Z,8Z,10Z,13Z,16Z,19Z)-OH(7)); PC(22:6(4Z,7Z,10Z,13Z,16Z,19Z)/22:6(5Z,7Z,10Z,13Z,16Z,19Z)-OH(4)); PC(22:6(4Z,7Z,10Z,13Z,16Z,19Z)/22:6(5Z,8E,10Z,13Z,15E,19Z)-2OH(7S, 17S)); PC(22:6(4Z,7Z,10Z,13Z,16Z,19Z)/5-iso PGF2VI); PC(22:6(4Z,7Z,10Z,13Z,16Z,19Z)/6 keto-PGF1alpha); PC(22:6(4Z,7Z,10Z,13Z,16Z,19Z)/LTE4); PC(22:6(4Z,7Z,10Z,13Z,16Z,19Z)/PGD1); PC(22:6(4Z,7Z,10Z,13Z,16Z,19Z)/PGD2); PC(22:6(4Z,7Z,10Z,13Z,16Z,19Z)/PGE1); PC(22:6(4Z,7Z,10Z,13Z,16Z,19Z)/PGE2); PC(22:6(4Z,7Z,10Z,13Z,16Z,19Z)/PGF1alpha); PC(22:6(4Z,7Z,10Z,13Z,16Z,19Z)/PGF2alpha); PC(22:6(4Z,7Z,10Z,13Z,16Z,19Z)/PGJ2); PC(22:6(4Z,7Z,10Z,13Z,16Z,19Z)/TXB2); PC(22:6(4Z,7Z,11E,13Z,15E,19Z)-2OH(10S,17)/14:0); PC(22:6(4Z,7Z,11E,13Z,15E,19Z)-2OH(10S,17)/14:1(9Z)); PC(22:6(4Z,7Z,11E,13Z,15E,19Z)-2OH(10S,17)/15:0); PC(22:6(4Z,7Z,11E,13Z,15E,19Z)-2OH(10S,17)/16:0); PC(22:6(4Z,7Z,11E,13Z,15E,19Z)-2OH(10S,17)/16:1(9Z)); PC(22:6(4Z,7Z,11E,13Z,15E,19Z)-2OH(10S,17)/17:0); PC(22:6(4Z,7Z,11E,13Z,15E,19Z)-2OH(10S,17)/18:0); PC(22:6(4Z,7Z,11E,13Z,15E,19Z)-2OH(10S,17)/18:1(11Z)); PC(22:6(4Z,7Z,11E,13Z,15E,19Z)-2OH(10S,17)/18:1(9Z)); PC(22:6(4Z,7Z,11E,13Z,15E,19Z)-2OH(10S,17)/18:2(9Z,12Z)); PC(22:6(4Z,7Z,11E,13Z,15E,19Z)-2OH(10S,17)/18:3(6Z,9Z,12Z)); PC(22:6(4Z,7Z,11E,13Z,15E,19Z)-2OH(10S,17)/18:3(9Z,12Z,15Z)); PC(22:6(4Z,7Z,11E,13Z,15E,19Z)-2OH(10S,17)/18:4(6Z,9Z,12Z,15Z)); PC(22:6(4Z,7Z,11E,13Z,15E,19Z)-2OH(10S,17)/20:0); PC(22:6(4Z,7Z,11E,13Z,15E,19Z)-2OH(10S,17)/20:1(11Z)); PC(22:6(4Z,7Z,11E,13Z,15E,19Z)-2OH(10S,17)/20:2(11Z,14Z)); PC(22:6(4Z,7Z,11E,13Z,15E,19Z)-2OH(10S,17)/20:3(5Z,8Z,11Z)); PC(22:6(4Z,7Z,11E,13Z,15E,19Z)-2OH(10S,17)/20:3(8Z,11Z,14Z)); PC(22:6(4Z,7Z,11E,13Z,15E,19Z)-2OH(10S,17)/20:4(5Z,8Z,11Z,14Z)); PC(22:6(4Z,7Z,11E,13Z,15E,19Z)-2OH(10S,17)/20:4(8Z,11Z,14Z,17Z)); PC(22:6(4Z,7Z,11E,13Z,15E,19Z)-2OH(10S,17)/20:5(5Z,8Z,11Z,14Z,17Z)); PC(22:6(4Z,7Z,11E,13Z,15E,19Z)-2OH(10S,17)/22:0); PC(22:6(4Z,7Z,11E,13Z,15E,19Z)-2OH(10S,17)/22:1(13Z)); PC(22:6(4Z,7Z,11E,13Z,15E,19Z)-2OH(10S,17)/22:2(13Z,16Z)); PC(22:6(4Z,7Z,11E,13Z,15E,19Z)-2OH(10S,17)/22:3(10Z,13Z,16Z)); PC(22:6(4Z,7Z,11E,13Z,15E,19Z)-2OH(10S,17)/22:4(7Z,10Z,13Z,16Z)); PC(22:6(4Z,7Z,11E,13Z,15E,19Z)-2OH(10S,17)/22:5(4Z,7Z,10Z,13Z,16Z)); PC(22:6(4Z,7Z,11E,13Z,15E,19Z)-2OH(10S,17)/22:5(7Z,10Z,13Z,16Z,19Z)); PC(22:6(4Z,7Z,11E,13Z,15E,19Z)-2OH(10S,17)/22:6(4Z,7Z,10Z,13Z,16Z,19Z)); PC(22:6(4Z,7Z,11E,13Z,15E,19Z)-2OH(10S,17)/24:0); PC(22:6(4Z,7Z,11E,13Z,15E,19Z)-2OH(10S,17)/24:1(15Z)); PC(22:6(4Z,7Z,11E,13Z,15E,19Z)-2OH(10S,17)/2:0); PC(22:6(4Z,7Z,11E,13Z,15E,19Z)-2OH(10S,17)/DiMe(11,3)); PC(22:6(4Z,7Z,11E,13Z,15E,19Z)-2OH(10S,17)/DiMe(11,5)); PC(22:6(4Z,7Z,11E,13Z,15E,19Z)-2OH(10S,17)/DiMe(13,5)); PC(22:6(4Z,7Z,11E,13Z,15E,19Z)-2OH(10S,17)/DiMe(9,3)); PC(22:6(4Z,7Z,11E,13Z,15E,19Z)-2OH(10S,17)/DiMe(9,5)); PC(22:6(4Z,7Z,11E,13Z,15E,19Z)-2OH(10S,17)/P-16:0); PC(22:6(4Z,7Z,11E,13Z,15E,19Z)-2OH(10S,17)/P-18:0); PC(22:6(4Z,7Z,11E,13Z,15E,19Z)-2OH(10S,17)/P-18:1(11Z)); PC(22:6(4Z,7Z,11E,13Z,15E,19Z)-2OH(10S,17)/P-18:1(9Z)); PC(22:6(4Z,8Z,10Z,13Z,16Z,19Z)-OH(7)/14:0); PC(22:6(4Z,8Z,10Z,13Z,16Z,19Z)-OH(7)/14:1(9Z)); PC(22:6(4Z,8Z,10Z,13Z,16Z,19Z)-OH(7)/15:0); PC(22:6(4Z,8Z,10Z,13Z,16Z,19Z)-OH(7)/16:0); PC(22:6(4Z,8Z,10Z,13Z,16Z,19Z)-OH(7)/16:1(9Z)); PC(22:6(4Z,8Z,10Z,13Z,16Z,19Z)-OH(7)/17:0); PC(22:6(4Z,8Z,10Z,13Z,16Z,19Z)-OH(7)/18:0); PC(22:6(4Z,8Z,10Z,13Z,16Z,19Z)-OH(7)/18:1(11Z)); PC(22:6(4Z,8Z,10Z,13Z,16Z,19Z)-OH(7)/18:1(9Z)); PC(22:6(4Z,8Z,10Z,13Z,16Z,19Z)-OH(7)/18:2(9Z,12Z)); PC(22:6(4Z,8Z,10Z,13Z,16Z,19Z)-OH(7)/18:3(6Z,9Z,12Z)); PC(22:6(4Z,8Z,10Z,13Z,16Z,19Z)-OH(7)/18:3(9Z,12Z,15Z)); PC(22:6(4Z,8Z,10Z,13Z,16Z,19Z)-OH(7)/18:4(6Z,9Z,12Z,15Z)); PC(22:6(4Z,8Z,10Z,13Z,16Z,19Z)-OH(7)/20:0); PC(22:6(4Z,8Z,10Z,13Z,16Z,19Z)-OH(7)/20:1(11Z)); PC(22:6(4Z,8Z,10Z,13Z,16Z,19Z)-OH(7)/20:2(11Z,14Z)); PC(22:6(4Z,8Z,10Z,13Z,16Z,19Z)-OH(7)/20:3(5Z,8Z,11Z)); PC(22:6(4Z,8Z,10Z,13Z,16Z,19Z)-OH(7)/20:3(8Z,11Z,14Z)); PC(22:6(4Z,8Z,10Z,13Z,16Z,19Z)-OH(7)/20:4(5Z,8Z,11Z,14Z)); PC(22:6(4Z,8Z,10Z,13Z,16Z,19Z)-OH(7)/20:4(8Z,11Z,14Z,17Z)); PC(22:6(4Z,8Z,10Z,13Z,16Z,19Z)-OH(7)/20:5(5Z,8Z,11Z,14Z,17Z)); PC(22:6(4Z,8Z,10Z,13Z,16Z,19Z)-OH(7)/22:0); PC(22:6(4Z,8Z,10Z,13Z,16Z,19Z)-OH(7)/22:1(13Z)); PC(22:6(4Z,8Z,10Z,13Z,16Z,19Z)-OH(7)/22:2(13Z,16Z)); PC(22:6(4Z,8Z,10Z,13Z,16Z,19Z)-OH(7)/22:3(10Z,13Z,16Z)); PC(22:6(4Z,8Z,10Z,13Z,16Z,19Z)-OH(7)/22:4(7Z,10Z,13Z,16Z)); PC(22:6(4Z,8Z,10Z,13Z,16Z,19Z)-OH(7)/22:5(4Z,7Z,10Z,13Z,16Z)); PC(22:6(4Z,8Z,10Z,13Z,16Z,19Z)-OH(7)/22:5(7Z,10Z,13Z,16Z,19Z)); PC(22:6(4Z,8Z,10Z,13Z,16Z,19Z)-OH(7)/22:6(4Z,7Z,10Z,13Z,16Z,19Z)); PC(22:6(4Z,8Z,10Z,13Z,16Z,19Z)-OH(7)/24:0); PC(22:6(4Z,8Z,10Z,13Z,16Z,19Z)-OH(7)/24:1(15Z)); PC(22:6(4Z,8Z,10Z,13Z,16Z,19Z)-OH(7)/2:0); PC(22:6(4Z,8Z,10Z,13Z,16Z,19Z)-OH(7)/DiMe(11,3)); PC(22:6(4Z,8Z,10Z,13Z,16Z,19Z)-OH(7)/DiMe(11,5)); PC(22:6(4Z,8Z,10Z,13Z,16Z,19Z)-OH(7)/DiMe(13,5)); PC(22:6(4Z,8Z,10Z,13Z,16Z,19Z)-OH(7)/DiMe(9,3)); PC(22:6(4Z,8Z,10Z,13Z,16Z,19Z)-OH(7)/DiMe(9,5)); PC(22:6(4Z,8Z,10Z,13Z,16Z,19Z)-OH(7)/P-16:0); PC(22:6(4Z,8Z,10Z,13Z,16Z,19Z)-OH(7)/P-18:0); PC(22:6(4Z,8Z,10Z,13Z,16Z,19Z)-OH(7)/P-18:1(11Z)); PC(22:6(4Z,8Z,10Z,13Z,16Z,19Z)-OH(7)/P-18:1(9Z)); PC(22:6(5Z,7Z,10Z,13Z,16Z,19Z)-OH(4)/14:0); PC(22:6(5Z,7Z,10Z,13Z,16Z,19Z)-OH(4)/14:1(9Z)); PC(22:6(5Z,7Z,10Z,13Z,16Z,19Z)-OH(4)/15:0); PC(22:6(5Z,7Z,10Z,13Z,16Z,19Z)-OH(4)/16:0); PC(22:6(5Z,7Z,10Z,13Z,16Z,19Z)-OH(4)/16:1(9Z)); PC(22:6(5Z,7Z,10Z,13Z,16Z,19Z)-OH(4)/17:0); PC(22:6(5Z,7Z,10Z,13Z,16Z,19Z)-OH(4)/18:0); PC(22:6(5Z,7Z,10Z,13Z,16Z,19Z)-OH(4)/18:1(11Z)); PC(22:6(5Z,7Z,10Z,13Z,16Z,19Z)-OH(4)/18:1(9Z)); PC(22:6(5Z,7Z,10Z,13Z,16Z,19Z)-OH(4)/18:2(9Z,12Z)); PC(22:6(5Z,7Z,10Z,13Z,16Z,19Z)-OH(4)/18:3(6Z,9Z,12Z)); PC(22:6(5Z,7Z,10Z,13Z,16Z,19Z)-OH(4)/18:3(9Z,12Z,15Z)); PC(22:6(5Z,7Z,10Z,13Z,16Z,19Z)-OH(4)/18:4(6Z,9Z,12Z,15Z)); PC(22:6(5Z,7Z,10Z,13Z,16Z,19Z)-OH(4)/20:0); PC(22:6(5Z,7Z,10Z,13Z,16Z,19Z)-OH(4)/20:1(11Z)); PC(22:6(5Z,7Z,10Z,13Z,16Z,19Z)-OH(4)/20:2(11Z,14Z)); PC(22:6(5Z,7Z,10Z,13Z,16Z,19Z)-OH(4)/20:3(5Z,8Z,11Z)); PC(22:6(5Z,7Z,10Z,13Z,16Z,19Z)-OH(4)/20:3(8Z,11Z,14Z)); PC(22:6(5Z,7Z,10Z,13Z,16Z,19Z)-OH(4)/20:4(5Z,8Z,11Z,14Z)); PC(22:6(5Z,7Z,10Z,13Z,16Z,19Z)-OH(4)/20:4(8Z,11Z,14Z,17Z)); PC(22:6(5Z,7Z,10Z,13Z,16Z,19Z)-OH(4)/20:5(5Z,8Z,11Z,14Z,17Z)); PC(22:6(5Z,7Z,10Z,13Z,16Z,19Z)-OH(4)/22:0); PC(22:6(5Z,7Z,10Z,13Z,16Z,19Z)-OH(4)/22:1(13Z)); PC(22:6(5Z,7Z,10Z,13Z,16Z,19Z)-OH(4)/22:2(13Z,16Z)); PC(22:6(5Z,7Z,10Z,13Z,16Z,19Z)-OH(4)/22:3(10Z,13Z,16Z)); PC(22:6(5Z,7Z,10Z,13Z,16Z,19Z)-OH(4)/22:4(7Z,10Z,13Z,16Z)); PC(22:6(5Z,7Z,10Z,13Z,16Z,19Z)-OH(4)/22:5(4Z,7Z,10Z,13Z,16Z)); PC(22:6(5Z,7Z,10Z,13Z,16Z,19Z)-OH(4)/22:5(7Z,10Z,13Z,16Z,19Z)); PC(22:6(5Z,7Z,10Z,13Z,16Z,19Z)-OH(4)/22:6(4Z,7Z,10Z,13Z,16Z,19Z)); PC(22:6(5Z,7Z,10Z,13Z,16Z,19Z)-OH(4)/24:0); PC(22:6(5Z,7Z,10Z,13Z,16Z,19Z)-OH(4)/24:1(15Z)); PC(22:6(5Z,7Z,10Z,13Z,16Z,19Z)-OH(4)/2:0); PC(22:6(5Z,7Z,10Z,13Z,16Z,19Z)-OH(4)/DiMe(11,3)); PC(22:6(5Z,7Z,10Z,13Z,16Z,19Z)-OH(4)/DiMe(11,5)); PC(22:6(5Z,7Z,10Z,13Z,16Z,19Z)-OH(4)/DiMe(13,5)); PC(22:6(5Z,7Z,10Z,13Z,16Z,19Z)-OH(4)/DiMe(9,3)); PC(22:6(5Z,7Z,10Z,13Z,16Z,19Z)-OH(4)/DiMe(9,5)); PC(22:6(5Z,7Z,10Z,13Z,16Z,19Z)-OH(4)/P-16:0); PC(22:6(5Z,7Z,10Z,13Z,16Z,19Z)-OH(4)/P-18:0); PC(22:6(5Z,7Z,10Z,13Z,16Z,19Z)-OH(4)/P-18:1(11Z)); PC(22:6(5Z,7Z,10Z,13Z,16Z,19Z)-OH(4)/P-18:1(9Z)); PC(22:6(5Z,8E,10Z,13Z,15E,19Z)-2OH(7S, 17S)/14:0); PC(22:6(5Z,8E,10Z,13Z,15E,19Z)-2OH(7S, 17S)/14:1(9Z)); PC(22:6(5Z,8E,10Z,13Z,15E,19Z)-2OH(7S, 17S)/15:0); PC(22:6(5Z,8E,10Z,13Z,15E,19Z)-2OH(7S, 17S)/16:0); PC(22:6(5Z,8E,10Z,13Z,15E,19Z)-2OH(7S, 17S)/16:1(9Z)); PC(22:6(5Z,8E,10Z,13Z,15E,19Z)-2OH(7S, 17S)/17:0); PC(22:6(5Z,8E,10Z,13Z,15E,19Z)-2OH(7S, 17S)/18:0); PC(22:6(5Z,8E,10Z,13Z,15E,19Z)-2OH(7S, 17S)/18:1(11Z)); PC(22:6(5Z,8E,10Z,13Z,15E,19Z)-2OH(7S, 17S)/18:1(9Z)); PC(22:6(5Z,8E,10Z,13Z,15E,19Z)-2OH(7S, 17S)/18:2(9Z,12Z)); PC(22:6(5Z,8E,10Z,13Z,15E,19Z)-2OH(7S, 17S)/18:3(6Z,9Z,12Z)); PC(22:6(5Z,8E,10Z,13Z,15E,19Z)-2OH(7S, 17S)/18:3(9Z,12Z,15Z))

Protein: Phosphatidylethanolamine-binding protein 4 (gene PEBP4, UniProt Q96S96, HMDBP07305, locus 8p21.3); also called PEBP-4, Protein cousin-of-RKIP 1, hPEBP4 (part 9 of 11)